Valine, leucine, and isoleucine metabolism in Shigella flexneri 2a (genome 42897.100)
Subsystem of BiGGr 42897_100, a genome-scale metabolic model of Shigella flexneri 2a (genome 42897.100). It holds 16 reactions and 15 genes.
The model file names no subsystems; reactions are grouped by the subsystem or pathway that their identifiers have in BiGG, VMH, KEGG or MetaCyc, so a group may be only a fragment of its pathway.

- (2R,3S)-3-isopropylmalate(2-) + NAD(1-) → (2S)-2-isopropyl-3-oxosuccinate(2-) + hydron + NADH(2-) in the cytosol. 3-isopropylmalate dehydrogenase (EC 1.1.1.85), encoded by FHLAOEJC_04263.
- (2S)-2-isopropyl-3-oxosuccinate(2-) + hydron → 4-methyl-2-oxopentanoate + CO2 in the cytosol. 2-Oxo-4-methyl-3-carboxypentanoate decarboxylation (EC 1.1.1.85), spontaneous (no gene).
- 4-methyl-2-oxopentanoate + L-glutamate(1-) → 2-oxoglutarate(2-) + L-leucine zwitterion in the cytosol. leucine transaminase (irreversible) (EC 2.6.1.42, 2.6.1.6, 2.6.1.67), encoded by FHLAOEJC_00100 or FHLAOEJC_04628.
- 2-oxoglutarate(2-) + L-isoleucine zwitterion ⇌ (S)-3-methyl-2-oxovalerate + L-glutamate(1-) in the cytosol. isoleucine transaminase (EC 2.6.1.42), encoded by FHLAOEJC_00100.
- 2-oxoglutarate(2-) + L-valine zwitterion ⇌ 3-methyl-2-oxobutanoate + L-glutamate(1-) in the cytosol. valine transaminase (EC 2.6.1.42, 2.6.1.6), encoded by FHLAOEJC_00100.
- 3-methyl-2-oxobutanoate + acetyl-CoA(4-) + H2O → (2S)-2-isopropylmalate(2-) + coenzyme A(4-) + hydron in the cytosol. 2-isopropylmalate synthase (EC 2.3.3.13), encoded by FHLAOEJC_04262.
- 2-isopropylmaleate(2-) + H2O ⇌ (2S)-2-isopropylmalate(2-) in the cytosol. 2-isopropylmalate hydratase (EC 4.2.1.33), encoded by FHLAOEJC_04265 and FHLAOEJC_04264.
- 2-oxobutanoate + hydron + pyruvate → (S)-2-acetyl-2-hydroxybutanoate + CO2 in the cytosol. 2-aceto-2-hydroxybutanoate synthase (EC 2.2.1.6), encoded by (FHLAOEJC_00037 and FHLAOEJC_00036) or (FHLAOEJC_04260 and FHLAOEJC_04259).
- (S)-2-acetyl-2-hydroxybutanoate + hydron + NADPH(4-) ⇌ (2R,3R)-2,3-dihydroxy-3-methylpentanoate + NADP(3-) in the cytosol. ketol-acid reductoisomerase (2-Acetolactate) (EC 1.1.1.86), encoded by FHLAOEJC_00104.
- (2R,3R)-2,3-dihydroxy-3-methylpentanoate → (S)-3-methyl-2-oxovalerate + H2O in the cytosol. Dihydroxy-acid dehydratase (2,3-dihydroxy-3-methylpentanoate) (EC 4.2.1.9), encoded by FHLAOEJC_00101.
- (R)-2,3-dihydroxy-3-methylbutanoate + NADP(3-) ⇌ (2S)-2-hydroxy-2-methyl-3-oxobutanoate + hydron + NADPH(4-) in the cytosol. ketol-acid reductoisomerase (2,3-dihydroxy-3-methylbutanoate) (EC 1.1.1.383, 1.1.1.86), encoded by FHLAOEJC_00104.
- hydron + 2 pyruvate → (2S)-2-hydroxy-2-methyl-3-oxobutanoate + CO2 in the cytosol. acetolactate synthase (EC 2.2.1.6), encoded by (FHLAOEJC_04260 and FHLAOEJC_04259) or (FHLAOEJC_00037 and FHLAOEJC_00036).
- 3-methyl-2-oxobutanoate + L-alanine ⇌ pyruvate + L-valine zwitterion in the cytosol. Valine-pyruvate aminotransferase (EC 2.6.1.66), encoded by FHLAOEJC_00249.
- (R)-2,3-dihydroxy-3-methylbutanoate → 3-methyl-2-oxobutanoate + H2O in the cytosol. dihydroxy-acid dehydratase (2,3-dihydroxy-3-methylbutanoate) (EC 4.2.1.9), encoded by FHLAOEJC_00101.
- (2R,3S)-3-isopropylmalate(2-) ⇌ 2-isopropylmaleate(2-) + H2O in the cytosol. 3-isopropylmalate dehydratase (EC 4.2.1.33), encoded by FHLAOEJC_04265 and FHLAOEJC_04264.
- L-threonine zwitterion → 2-oxobutanoate + ammonium in the cytosol. L-threonine deaminase (EC 4.3.1.19), encoded by FHLAOEJC_00102 or FHLAOEJC_00730.